AGORA2 Escherichia coli P0298942 4: Heme synthesis
Organism: Escherichia coli P0298942 4
9 reactions and 8 genes.

reaction | equation | compartment | EC | gene rule | PMID
FCLTc: Ferrochelatase, Cytosol | Fe2+ + Protoporphyrin -> 2 H+ + Protoheme | cytosol | - | ECP02989424_RS04240 | -
HEMEOS: Heme O synthase | Farnesyl diphosphate + H2O + Protoheme -> Heme O + Diphosphate | cytosol | 2.5.1.- | ECP02989424_RS04000 | -
G1SAT: glutamate-1-semialdehyde aminotransferase | L-Glutamate 1-semialdehyde <-> 5-Amino-4-oxopentanoate | cytosol | 5.4.3.8 | ECP02989424_RS02610 | -
PPBNGS: Porphobilinogen Synthase | 2 5-Amino-4-oxopentanoate -> 2 H2O + H+ + Porphobilinogen | cytosol | 4.2.1.24 | ECP02989424_RS03670 | -
HMBS: Hydroxymethylbilane Synthase | H2O + 4 Porphobilinogen -> Hydroxymethylbilane + 4 Ammonium | cytosol | 2.5.1.61, 4.3.1.8 | ECP02989424_RS22760 | -
UPP3S: Uroporphyrinogen-Iii Synthase | Hydroxymethylbilane -> H2O + Uroporphyrinogen III | cytosol | 4.2.1.75 | ECP02989424_RS22755 | -
UPPDC1: Uroporphyrinogen Decarboxylase (Uroporphyrinogen Iii) | 4 H+ + Uroporphyrinogen III -> 4 CO2 + Coproporphyrinogen III | cytosol | 4.1.1.37 | ECP02989424_RS23950 | -
CPPPGO: Coproporphyrinogen Oxidase (O2 Required) | Coproporphyrinogen III + 2 H+ + O2 -> 2 CO2 + 2 H2O + Protoporphyrinogen IX | cytosol | 1.3.3.3 | ECP02989424_RS15320 | -
UPPDC2b: uroporphyrinogen decarboxylase (uroporphyrinogen I) | UroporphyrinogenI + 4 H+ -> 4 CO2 + Coproporphyrinogen I | cytosol | 4.1.1.37 | ECP02989424_RS23950 | -